Methane metabolism in Klebsiella pneumoniae 540 1460
Subsystem of AGORA2 Klebsiella pneumoniae 540 1460, a genome-scale metabolic model of Klebsiella pneumoniae 540 1460, version 2.01. It holds 6 reactions and 10 genes.
Reactions are grouped by the subsystem they have in other AGORA2 strains.

reaction | equation | compartment | EC | gene rule | PMID
6-phospho-3-hexuloisomerase | D-arabino-6-Phospho-hex-3-ulose ⇌ D-Fructose 6-phosphate | cytoplasm | 5.3.1.27 | WP_002914200.1 or WP_002922139.1 or WP_002923185.1 or J053_RS18145 or WP_002891476.1 or J053_RS06945 | -
aldehyde dehydrogenase (formaldehyde, NAD) | formaldehyde + Water + Nicotinamide adenine dinucleotide → Formate + 2 proton + Nicotinamide adenine dinucleotide - reduced | cytoplasm | 1.2.1.46 | - | -
alpha,beta-Dihydroxyethyl-TPP:formaldehyde glycolaldehydetransferase | alpha,beta-Dihydroxyethyl-ThDP + formaldehyde ⇌ glycerone + proton + Thiamine diphosphate | cytoplasm | - | WP_002891360.1 | -
D-Xylulose-5-phosphate:formaldehyde glycolaldehydetransferase | formaldehyde + D-xylulose 5-phosphate(2-) ⇌ glycerone + Glyceraldehyde 3-phosphate | cytoplasm | - | WP_002891360.1 | -
formaldehyde dehydrogenase | hydroxymethylglutathione + Nicotinamide adenine dinucleotide ⇌ S-formylglutathionate(1-) + proton + Nicotinamide adenine dinucleotide - reduced | cytoplasm | 1.1.1, 1.1.1.284 | J053_RS07490 or J053_RS23250 | -
S-(hydroxymethyl)glutathione:NADP+ oxidoreductase | S-(hydroxymethyl)glutathione(1-) + Nicotinamide adenine dinucleotide phosphate ⇌ S-formylglutathionate(1-) + proton + Nicotinamide adenine dinucleotide phosphate - reduced | cytoplasm | 1.1.1.284 | WP_004140529.1 or J053_RS23250 or J053_RS07490 | -

Genes: WP_002914200.1, WP_002922139.1, WP_002923185.1, J053_RS18145, WP_002891476.1, J053_RS06945, WP_002891360.1, J053_RS07490, J053_RS23250, WP_004140529.1